Phenylalanine metabolism in Methylobacterium populi BJ001
Subsystem of AGORA 1.03 Methylobacterium populi BJ001, a genome-scale metabolic model of Methylobacterium populi BJ001. It holds 12 reactions and 21 genes.

reaction | equation | compartment | EC | gene rule | PMID
3-deoxy-D-arabino-heptulosonate 7-phosphate synthetase | D-Erythrose 4-phosphate + H2O + Phosphoenolpyruvate -> 2-Dehydro-3-deoxy-D-arabino-heptonate 7-phosphate + phosphate | cytosol | 2.5.1.54 | unknown gene and g.1485.peg.1590 and unknown gene | -
3-dehydroquinate synthase | 2-Dehydro-3-deoxy-D-arabino-heptonate 7-phosphate -> 3-Dehydroquinate + phosphate | cytosol | 4.2.3.4 | g.1485.peg.362 | -
3-dehydroquinate dehydratase, irreversible | 3-Dehydroquinate -> 3-Dehydroshikimate + H2O | cytosol | 4.2.1.10 | g.1485.peg.454 | -
shikimate dehydrogenase | 3-Dehydroshikimate + H+ + NADPH <-> NADP+ + Shikimate | cytosol | 1.1.1.25, 1.1.1.282 | g.1485.peg.498 | -
shikimate kinase | ATP + Shikimate -> ADP + H+ + Shikimate 5-phosphate | cytosol | 2.7.1.71 | 441620.7.peg.1622 | -
3-phosphoshikimate 1-carboxyvinyltransferase | Phosphoenolpyruvate + Shikimate 5-phosphate <-> 5-O-(1-Carboxyvinyl)-3-phosphoshikimate + phosphate | cytosol | 2.5.1.19 | 441620.7.peg.2139 | -
chorismate synthase | 5-O-(1-Carboxyvinyl)-3-phosphoshikimate -> chorismate + phosphate | cytosol | 4.2.3.5 | 441620.7.peg.3228 | -
chorismate mutase | chorismate -> Prephenate | cytosol | 5.4.99.5 | 441620.7.peg.660 | -
L-arogenate:2-oxoglutarate aminotransferase | L-Arogenate + Oxaloacetate <-> L-aspartate(1-) + Prephenate | cytosol | - | 441620.7.peg.1681 or 441620.7.peg.2078 or 441620.7.peg.2331 or 441620.7.peg.2499 or 441620.7.peg.2661 or 441620.7.peg.3341 or 441620.7.peg.3981 or 441620.7.peg.4757 or 441620.7.peg.679 or 441620.7.peg.79 | -
prephenate dehydratase | H+ + Prephenate -> CO2 + H2O + keto-phenylpyruvate | cytosol | 4.2.1.51, 4.2.1.91 | 441620.7.peg.438 | -
Phenylalanine Transaminase | 2-Oxoglutarate + L-phenylalanine <-> L-glutamate(1-) + keto-phenylpyruvate | cytosol | 2.6.1.1, 2.6.1.5, 2.6.1.57 | 441620.7.peg.1681 | -
L-Phenylalanine Carboxy-Lyase | H+ + L-phenylalanine -> CO2 + 2-phenylethanaminium | cytosol | 4.1.1.28, 4.1.1.53 | g.1485.peg.4532 or g.1485.peg.412 | -